Pyruvate metabolism in Lactiplantibacillus plantarum
Subsystem of Lactobacillus plantarum strain Nizo2753 (Tjmoutinho/Lactobacillus), a genome-scale metabolic model of Lactiplantibacillus plantarum. It holds 9 reactions and 19 genes.
The model file names no subsystems; reactions are grouped by the subsystem or pathway that their identifiers have in BiGG, VMH, KEGG or MetaCyc, so a group may be only a fragment of its pathway.

reaction | equation | compartment | EC | gene rule | PMID
(R)-Lactate:ferricytochrome-c 2-oxidoreductase | 2 Cytochrome c3+ + D-Lactate <-> Pyruvate + 2 H+ + 2 Cytochrome c2+ | cytosol | 1.1.2.4 | 1590_._209_._peg_._1047 or 1590_._209_._peg_._128 | -
Pyruvate:oxygen 2-oxidoreductase (phosphorylating) | O2 + Phosphate + Pyruvate + H+ -> CO2 + H2O2 + Acetylphosphate | cytosol | 1.2.3.3 | 1590_._209_._peg_._1168 or 1590_._209_._peg_._1170 or 1590_._209_._peg_._1766 or 1590_._209_._peg_._1768 or 1590_._209_._peg_._2625 | -
ATP:pyruvate,water phosphotransferase | H2O + ATP + Pyruvate -> Phosphate + AMP + Phosphoenolpyruvate + 3 H+ | cytosol | 2.7.9.2 | 1590_._209_._peg_._257 | -
(R)-Lactate:NAD+ oxidoreductase | NAD + D-Lactate <-> NADH + Pyruvate + H+ | cytosol | 1.1.1.28 | (1590_._209_._peg_._1047 or 1590_._209_._peg_._128) or (1590_._209_._peg_._1047 or 1590_._209_._peg_._128) | -
(S)-Lactate:ferricytochrome-c 2-oxidoreductase | 2 Cytochrome c3+ + L-Lactate <-> Pyruvate + 2 H+ + 2 Cytochrome c2+ | cytosol | 1.1.2.3 | 1590_._209_._peg_._1614 or 1590_._209_._peg_._2054 or 1590_._209_._peg_._2136 or 1590_._209_._peg_._2756 or 1590_._209_._peg_._857 or 1590_._209_._peg_._915 | -
Acetyl-CoA:formate C-acetyltransferase | Acetyl-CoA + Formate <-> CoA + Pyruvate | cytosol | 2.3.1.54 | 1590_._209_._peg_._2806 or 1590_._209_._peg_._2807 | -
oxaloacetate carboxy-lyase (pyruvate-forming) | Oxaloacetate + H+ -> CO2 + Pyruvate | cytosol | 1.1.1.38, 1.1.1.40, 4.1.1.112 | 1590_._209_._peg_._407 | -
(S)-malate:NAD+ oxidoreductase (decarboxylating) | NAD + L-Malate -> NADH + CO2 + Pyruvate | cytosol | 1.1.1.38, 1.1.1.39 | 1590_._209_._peg_._2122 | -
(S)-Malate:NADP+ oxidoreductase(oxaloacetate-decarboxylating) | NADP + L-Malate -> NADPH + CO2 + Pyruvate | cytosol | 1.1.1.40 | 1590_._209_._peg_._2133 | -

Genes: 1590_._209_._peg_._1168, 1590_._209_._peg_._1170, 1590_._209_._peg_._1766, 1590_._209_._peg_._1768, 1590_._209_._peg_._2625, 1590_._209_._peg_._1047, 1590_._209_._peg_._128, 1590_._209_._peg_._257, 1590_._209_._peg_._407, 1590_._209_._peg_._1614, 1590_._209_._peg_._2054, 1590_._209_._peg_._2136, 1590_._209_._peg_._2756, 1590_._209_._peg_._857, 1590_._209_._peg_._915, 1590_._209_._peg_._2122, 1590_._209_._peg_._2133, 1590_._209_._peg_._2806, 1590_._209_._peg_._2807